1196167.3 (emmamglass/PATHGENN): D-Glutamine and D-glutamate metabolism
Organism: Listeria monocytogenes serotype 1/2a str. 10-4754
3 reactions and 3 genes.
The model file names no subsystems; reactions are grouped by the subsystem or pathway that their identifiers have in BiGG, VMH, KEGG or MetaCyc, so a group may be only a fragment of its pathway.
Identifiers like lmj:LMOG_00086 are KEGG genes, often of other species, which seem to stand in for this genome's matching genes.

1. UDP-N-acetylmuramate:L-alanine ligase (ADP-forming) (rxn02286_c), EC 6.3.2.8
   L-Alanine + UDP-MurNAc + ATP → UDP-N-acetylmuramoyl-L-alanine + ADP + Phosphate + H+  (cytosol)
   Genes: lmj:LMOG_00086

2. UDP-N-acetylmuramoyl-L-alanine:D-glutamate ligase(ADP-forming) (rxn02008_c), EC 6.3.2.9
   UDP-N-acetylmuramoyl-L-alanine + ATP + D-Glutamate → UDP-N-acetylmuramoyl-L-alanyl-D-glutamate + ADP + Phosphate + H+  (cytosol)
   Genes: lmt:LMRG_01185

3. Glutamate Racemase (rxn00193_c), EC 5.1.1.3
   L-Glutamate ⇌ D-Glutamate  (cytosol)
   Genes: lmo:lmo1237

Genes: lmj:LMOG_00086, lmo:lmo1237, lmt:LMRG_01185